HBEC_with_HMPV_VBOF (MSBIDynamics/HMPV-Host-VBOF): CYP Metabolism
Organism: Homo sapiens
10 reactions and 13 genes.
The model file names no subsystems; reactions are grouped by the subsystem or pathway that their identifiers have in BiGG, VMH, KEGG or MetaCyc, so a group may be only a fragment of its pathway.

1. 4-Nitrophenol Sulfotransferase (4NPHSULT)
   4-Nitrophenol + 3'-Phosphoadenylyl sulfate → 4-Nitrophenyl sulfate + H+ + Adenosine 3',5'-bisphosphate  (cytosol)
   Genes: SULT1A3 or SULT1A1 or SULT1A1 or SULT1A1 or SULT1A3 or SULT1A1 or SULT1A2 or SULT1A1 or SULT1A3 or SULT1A2
   MetaNetX MNXR95042

2. Cytochrome P450 2A6 (P4502A6)
   Coumarin; 2H-1-Benzopyran-2-one + H+ + NADPH + O2 → H2O + Umbelliferone; 7-Hydroxy-2H-1-Benzopyran-2-one + NADP+  (cytosol)
   Genes: CYP2A6 or CYP2A13
   MetaNetX MNXR102272

3. Cytochrome P450 2C18 (P4502C18)
   Antipyrene c + H+ + NADPH + 0.5 O2 → Dmantipyrine c + Methanol + NADP+  (cytosol)
   Genes: CYP2C18
   MetaNetX MNXR102273

4. Cytochrome P450 2C19 (P4502C19)
   H+ + NADPH + O2 + Omeprazole c → 5homeprazole c + H2O + NADP+  (cytosol)
   Genes: CYP2C19
   MetaNetX MNXR102274

5. Cytochrome P450 2C9 (P4502C9)
   H+ + NADPH + O2 + Tolbutamide c → 4mtolbutamide c + H2O + NADP+  (cytosol)
   Genes: CYP2C9
   MetaNetX MNXR102276

6. Cytochrome P450 2D6 (P4502D6)
   Debrisoquine c + H+ + NADPH + O2 → 4hdebrisoquine c + H2O + NADP+  (cytosol)
   Genes: CYP2D6
   MetaNetX MNXR102280

7. Cytochrome P450 2E1 (P4502E1)
   4-Nitrophenol + H+ + NADPH + O2 → 2,4 dihydroxy nitrophenol + H2O + NADP+  (cytosol)
   Genes: CYP2E1
   MetaNetX MNXR102281

8. Cytochrome P450 2F1 (P4502F1)
   H+ + NADPH + Naphthalene + O2 → H2O + NADP+ + Naphthalene epoxide  (cytosol)
   Genes: CYP2F1
   MetaNetX MNXR102282

9. Cytochrome P450 3A5 (P4503A5)
   Aflatoxin c + H+ + NADPH + O2 → 8,9 epxoy aflatoxin B1 + H2O + NADP+  (cytosol)
   Genes: CYP3A5
   MetaNetX MNXR102286

10. Cytochrome p450 4F12/4F2 (P4504F123r)
   Ebastine c + H+ + NADPH + O2 → Hydroxylated ebastine + H2O + NADP+  (endoplasmic reticulum)
   Genes: CYP4F12
   MetaNetX MNXR102292

Genes: SULT1A3, SULT1A1, SULT1A2, CYP2A6, CYP2A13, CYP2C18, CYP2C19, CYP2C9, CYP2D6, CYP2E1, CYP2F1, CYP3A5, CYP4F12